Selenocompound metabolism in Saccharophagus degradans (strain 2-40 / ATCC 43961 / DSM 17024)
Subsystem of Path2Models BMID000000141831, a genome-scale metabolic model of Saccharophagus degradans (strain 2-40 / ATCC 43961 / DSM 17024). It holds 8 reactions and 11 genes.
The model assigns no subsystems; reactions are grouped by the KEGG pathway of their KEGG reaction, so a group may be only a fragment of its pathway. Arrows are two-way because the pipeline did not curate directions.

1. Hydrogen selenide:NADP+ oxidoreductase (MNXR15372_i), EC 1.8.1.2, 1.8.1.9
   2 H(+) + 3 H2O + 3 NADP(+) + hydrogen selenide <-> 5 H(+) + selenous acid + 3 NADPH  (intracellular)
   Genes: trxB [Sde_1692]

2. R09367 (MNXR61124_i)
   H(+) + selenous acid + 4 glutathione <-> glutathione disulfide(2-) + 3 H2O + selenodiglutathione(2-)  (intracellular)

3. L-selenocysteine selenide-lyase (L-alanine-forming) (MNXR57189_i), EC 4.4.1.16
   H(+) + L-alanine zwitterion + an oxidized electron acceptor + hydrogen selenide <-> AH2 + L-selenocysteine zwitterion  (intracellular)
   Genes: SDE_RS07425 [Sde_1417]

4. ATP:selenate adenylyltransferase (MNXR55908_i), EC 2.7.7.4
   2 H(+) + selenic acid + ATP <-> 2 H(+) + diphosphate(3-) + adenosine 5'-phosphoselenate  (intracellular)
   Genes: cysN [Sde_2143] or cysD [Sde_2145] or MetaCyc_GI2M_2180_MONOMER or MetaCyc_GI2M_2182_MONOMER

5. Selenomethionine:tRNAMet ligase (AMP-forming) (MNXR59708_i), EC 6.1.1.10
   diphosphate(3-) + AMP + Sem-tRNA(Met) <-> L-selenomethionine + ATP + tRNA(Met)  (intracellular)
   Genes: metG [Sde_2398]

6. 5-methyltetrahydropteroyltri-L-glutamate:L-selenohomocysteine Se-methyltransferase (MNXR61122_i), EC 2.1.1.13, 2.1.1.14
   5 H(+) + L-selenomethionine + tetrahydropteroyltri-L-glutamate(4-) <-> 5 H(+) + selenohomocysteine + 5-methyltetrahydropteroyltri-L-glutamate(4-)  (intracellular)
   Genes: metE [Sde_0638] or metH [Sde_2010] or MetaCyc_GI2M_609_MONOMER or MetaCyc_GI2M_642_MONOMER

7. Se-methyl-L-selenocysteine methaneselenol-lyase (deaminating; pyruvate-forming) (MNXR61123_i), EC 4.4.1.16
   H2O + Se-methyl-L-selenocysteine zwitterion <-> NH4(+) + pyruvate + methylselenol  (intracellular)
   Genes: SDE_RS07425 [Sde_1417]

8. methaneselenol:NADP+ oxidoreductase (MNXR61128_i), EC 1.8.1.9
   2 H2O + 2 NADP(+) + methylselenol <-> 2 H(+) + Methylselenic acid + 2 NADPH  (intracellular)
   Genes: trxB [Sde_1692]